2024217.0 (lanl/friendlyNets): Fatty Acid Degradation
Organism: Prevotella sp. P5-50
8 reactions and 1 gene.
The model file names no subsystems; reactions are grouped by the subsystem or pathway that their identifiers have in BiGG, VMH, KEGG or MetaCyc, so a group may be only a fragment of its pathway.

- FAD + Octanoyl-CoA + H+ <-> FADH2 + (2E)-Octenoyl-CoA in the cytosol. Octanoyl-CoA:oxygen 2-oxidoreductase (EC 1.3.3.6, 1.3.99.-, 1.3.99.13), encoded by WP_094434246.1.
- Lauroyl-CoA + FAD + H+ <-> (2E)-Dodecenoyl-CoA + FADH2 in the cytosol. Lauroyl-CoA:(acceptor) 2,3-oxidoreductase (EC 1.3.3.6, 1.3.99.-, 1.3.99.13), encoded by WP_094434246.1.
- Decanoyl-CoA + FAD + H+ <-> (2E)-Decenoyl-CoA + FADH2 in the cytosol. Decanoyl-CoA:(acceptor) 2,3-oxidoreductase (EC 1.3.3.6, 1.3.99.-, 1.3.99.13), encoded by WP_094434246.1.
- Glutaryl-CoA + FAD + H+ -> Crotonyl-CoA + CO2 + FADH2 in the cytosol. Glutaryl-CoA:(acceptor) 2,3-oxidoreductase (decarboxylating) (EC 1.3.99.7), encoded by WP_094434246.1.
- Crotonyl-CoA + FADH2 -> Butyryl-CoA + FAD + H+ in the cytosol. Butanoyl-CoA:oxygen 2-oxidoreductase (EC 1.3.3.6, 1.3.8.1, 1.3.99.-), encoded by WP_094434246.1.
- FAD + H+ + Myristoyl-CoA <-> (2E)-Tetradecenoyl-CoA + FADH2 in the cytosol. Tetradecanoyl-CoA:(acceptor) 2,3-oxidoreductase (EC 1.3.3.6, 1.3.99.-, 1.3.99.13), encoded by WP_094434246.1.
- FAD + H+ + Palmitoyl-CoA <-> (2E)-Hexadecenoyl-CoA + FADH2 in the cytosol. Palmitoyl-CoA:oxygen 2-oxidoreductase (EC 1.3.3.6, 1.3.8.9, 1.3.99.-), encoded by WP_094434246.1.
- Hexanoyl-CoA + FAD + H+ <-> (2E)-Hexenoyl-CoA + FADH2 in the cytosol. Hexanoyl-CoA:(acceptor) 2,3-oxidoreductase (EC 1.3.3.6, 1.3.8.1, 1.3.99.-), encoded by WP_094434246.1.